AGORA2 Clostridium botulinum B1 str Okra: genome-scale metabolic model of Clostridium botulinum B1 str Okra (version 2.01)
AGORA2 reconstructs the metabolism of human-associated microbes: drafts from KBase/ModelSEED refined with the DEMETER pipeline (Heinken et al. 2023, PMID 36658342).

The model has 1673 reactions, 1625 metabolites and 1267 genes. Metabolites by compartment: cytosol 1458, extracellular space 167.

Subsystems (reactions, genes):
- Glycerophospholipid metabolism: 199, 63
- Exchange/demand reaction: 182, 141
- Transport, extracellular: 180, 174
- Fatty acid synthesis: 107, 8
- Cell wall biosynthesis: 65, 40
- Nucleotide interconversion: 59, 59
- Xenobiotics metabolism: 50, 32
- Glycolysis/gluconeogenesis: 34, 47
- Arginine and proline metabolism: 32, 60
- Vitamin B12 metabolism: 31, 25
- Folate metabolism: 28, 30
- Methionine and cysteine metabolism: 24, 34
- Pyruvate metabolism: 22, 40
- Pyrimidine catabolism: 22, 29
- Starch and sucrose metabolism: 21, 15
- Glycine, serine, alanine, and threonine metabolism: 20, 33
- Pyrimidine synthesis: 20, 17
- NAD metabolism: 20, 21
- Ubiquinone and other terpenoid-quinone biosynthesis: 18, 2
- Purine catabolism: 18, 31
- Peptide metabolism: 18, 9
- Flavonoid, isoflavonoid, and polyphenol metabolism: 17, 16
- Phenylalanine metabolism: 17, 28
- Fatty acid oxidation: 16, 14
- Terpenoid backbone biosynthesis: 16, 14
- Aminosugar metabolism: 15, 32
- Histidine metabolism: 15, 17
- Vitamin B6 metabolism: 14, 19
- Fructose and mannose metabolism: 14, 21
- Miscellaneous: 14, 22
- Pentose phosphate pathway: 14, 23
- Citric acid cycle: 13, 13
- Tryptophan metabolism: 13, 16
- Vitamin B2 metabolism: 13, 20
- CoA synthesis: 12, 12
- Lysine metabolism: 11, 16
- Butanoate metabolism: 11, 16
- Pentose and glucuronate interconversions: 11, 19
- Purine synthesis: 11, 11
- Alanine and aspartate metabolism: 11, 23
- Thiamine metabolism: 11, 21
- Glutamate metabolism: 11, 20
- Reactions with no subsystem: 11, 19
- Propanoate metabolism: 10, 19
- Tyrosine metabolism: 10, 27
- Valine, leucine, and isoleucine metabolism: 10, 7
- Beta-alanine metabolism: 9, 14
- Urea cycle: 8, 16
- Heme synthesis: 7, 5
- Galactose metabolism: 7, 10
- Aminobenzoate degradation: 6, 9
- Drug metabolism: 6, 8
- Glyoxylate and dicarboxylate metabolism: 6, 10
- Sulfur metabolism: 5, 18
- Glutathione metabolism: 5, 11
- Biotin metabolism: 5, 6
- Benzoate degradation: 5, 6
- Cholesterol metabolism: 5, 5
- O-glycan degradation: 5, 3
- Nucleotide salvage pathway: 4, 10
- N-glycan degradation: 4, 3
- Tetrahydrobiopterin metabolism: 4, 4
- Others: 4, 6
- Nucleotide sugar metabolism: 4, 15
- Inositol phosphate metabolism: 4, 5
- Vitamin A metabolism: 4, 6
- Selenoamino acid metabolism: 4, 6
- Zeatin biosynthesis: 3, 3
- Fluorobenzoate degradation: 3, 1
- Plant polysaccharide degradation: 3, 5
- Sphingolipid metabolism: 3, 2
- Lipopolysaccharide biosynthesis: 3, 4
- Methane metabolism: 3, 2
- Nitrogen metabolism: 3, 3
- Xylene degradation: 3, 2
- ROS detoxification: 3, 8
- Cyanoamino acid metabolism: 2, 9
- Tropane, piperidine and pyridine alkaloid biosynthesis: 2, 3
- Atrazine degradation: 2, 5
- Polyketide sugar unit biosynthesis: 2, 1
- Vitamin C metabolism: 2, 1
- Squalene and cholesterol synthesis: 2, 3
- Bile acid metabolism: 2, 20
- tRNA Charging: 2, 1
- Bile acid synthesis: 2, 5
- Biosynthesis of siderophore group nonribosomal peptides: 2, 3
- Taurine and hypotaurine metabolism: 2, 8
- Histone phosphorylation: 2, 4
- Limonene and pinene degradation: 2, 2
- Isoquinoline alkaloid biosynthesis: 2, 3
- Steroid metabolism: 1, 1
- Polycyclic aromatic hydrocarbon degradation: 1, 1
- Indole alkaloid biosynthesis: 1, 1
- Caffeine metabolism: 1, 1
- Toluene degradation: 1, 1
- Nicotine degradation: 1, 1
- Ascorbate and aldarate metabolism: 1, 4
- Geraniol degradation: 1, 2
- Primary amine metabolism: 1, 2
- Chloroalkane and chloroalkene degradation: 1, 1
- Naphthalene degradation: 1, 4
- Oxalate metabolism: 1, 1
- Oxidative phosphorylation: 1, 2
- Lipoate metabolism: 1, 2
- Carbon fixation in photosynthetic organisms: 1, 3
- Unassigned: 1, 3